AGORA2 Streptococcus mutans SM1: CoA synthesis
Organism: Streptococcus mutans SM1
10 reactions and 12 genes.

1. 2 dehydropantoate formaldehyde lyase 3 methyl 2 oxobutanoate forming (2DHPL)
   2-Dehydropantoate ⇌ 3-methyl-2-oxobutanoate + formaldehyde  (cytosol)
   Genes: SMU98_RS02085

2. acyl-carrier protein synthase (ACPS1), EC 2.7.8.7
   apoprotein + CoA → acyl carrier protein + H+ + adenosine 3,5-bismonophosphate(4-)  (cytosol)
   Genes: SMU98_RS06935

3. 2 dehydropantoate 2 reductase (DPRr), EC 1.1.1.169
   2-Dehydropantoate + H+ + NADPH ⇌ NADP+ + (R)-Pantoate  (cytosol)
   Genes: SMU98_RS08910 or ilvC

4. Pantothenate Kinase (PNTK), EC 2.7.1.33
   ATP + (R)-Pantothenate → D-4-Phosphopantothenate + ADP + H+  (cytosol)
   Genes: 857108.3.512_7.peg

5. Phosphopantothenate-Cysteine Ligase (PPNCL3), EC 6.3.2.-, 6.3.2.5
   D-4-Phosphopantothenate + ATP + L-cysteine → N-((R)-4-Phosphopantothenoyl)-L-cysteine + AMP + H+ + Diphosphate  (cytosol)
   Genes: SMU98_RS06485 or SMU98_RS01445

6. Phosphopantothenoylcysteine Decarboxylase (PPCDC), EC 4.1.1.36
   N-((R)-4-Phosphopantothenoyl)-L-cysteine + H+ → CO2 + Pantetheine 4-phosphate  (cytosol)
   Genes: 857108.3.1658.peg or 857108.3.625.peg

7. Phosphopantetheine Adenylyltransferase (Ec 2.7.7.3) (PTPAT)
   ATP + H+ + Pantetheine 4-phosphate → Dephospho-CoA + Diphosphate  (cytosol)
   Genes: 857108.3.380_15.peg

8. Dephospho Coenzyme A Kinase (DPCOAK), EC 2.7.1.24
   ATP + Dephospho-CoA → ADP + CoA + H+  (cytosol)
   Genes: 857108.3.329_12.peg

9. ATP:Pantothenate 4-Phosphotransferase (r0578), EC 2.7.1.33
   ATP + pantetheine ⇌ ADP + H+ + Pantetheine 4-phosphate  (cytosol)
   Genes: 857108.3.512_7.peg

10. (R)-4-Phosphopantothenate:L-Cysteine Ligase Ec:6.3.2.5 (r0671)
   D-4-Phosphopantothenate + CTP + L-cysteine → N-((R)-4-Phosphopantothenoyl)-L-cysteine + CMP + H+ + Diphosphate  (cytosol)
   Genes: 857108.3.1658.peg or 857108.3.624.peg

Genes: SMU98_RS02085, SMU98_RS06935, 857108.3.329_12.peg, SMU98_RS08910, ilvC, 857108.3.512_7.peg, 857108.3.1658.peg, 857108.3.625.peg, SMU98_RS06485, SMU98_RS01445, 857108.3.380_15.peg, 857108.3.624.peg